ecModel_batch_improved (Yeast-Species-GEMs, ec_yHMPu5000034710_Kluyveromyces_dobzhanskii_GEM): Glycine, serine and threonine metabolism
Organism: an organism that the file does not name
67 reactions and 35 genes.

reaction | equation | compartment | EC | gene rule | PMID
r_0069: 4-hydroxy-L-threonine synthase | 4-(phosphonooxy)-L-threonine + H2O => 4-hydroxy-L-threonine + phosphate | cytoplasm | 4.2.3.1 | A0A0A8L2L0_9SACH | -
r_0156: alanine glyoxylate aminotransferase | glyoxylate + L-alanine => L-glycine + pyruvate | cytoplasm | 2.6.1.44 | A0A0A8LCD5_9SACH | -
arm_r_0502_REV: glycine hydroxymethyltransferase (reversible) (arm) | 5,10-methylenetetrahydrofolate + H2O + L-glycine => pmet_r_0502_REV | cytoplasm | - | A0A0A8LAT4_9SACH or A0A0A8LC16_9SACH | -
r_0502_REVNo1: glycine hydroxymethyltransferase (reversible) (No1) | 1.7581e-05 prot_A0A0A8LAT4 + pmet_r_0502_REV => L-serine + THF | cytoplasm | - | A0A0A8LAT4_9SACH | -
r_0689: L-serine deaminase | L-serine => ammonium + pyruvate | cytoplasm | 4.3.1.17, 4.3.1.19 | A0A0A8L363_9SACH or A0A0A8L7R4_9SACH | -
r_0690: L-serine dehydrogenase | L-serine + NADP(+) => H+ + L-alpha-formylglycine + NADPH | cytoplasm | 1.1.1.381 | A0A0A8L071_9SACH | -
r_0309No1: cystathionine beta-synthase (No1) | L-homocysteine + L-serine + 1.292e-05 prot_A0A0A8LA63 => H2O + L-cystathionine | cytoplasm | - | A0A0A8LA63_9SACH | -
r_0310: cystathionine g-lyase | H2O + L-cystathionine => 2-oxobutanoate + ammonium + L-cysteine | cytoplasm | 4.4.1.1 | A0A0A8LBZ7_9SACH | -
r_0815: O-succinylhomoserine lyase (L-cysteine) | L-cysteine + O-succinyl-L-homoserine => H+ + L-cystathionine + succinate | cytoplasm | 4.4.1.1 | A0A0A8L265_9SACH or A0A0A8LBZ7_9SACH | -
r_0815_REV: O-succinylhomoserine lyase (L-cysteine) (reversible) | H+ + L-cystathionine + succinate => L-cysteine + O-succinyl-L-homoserine | cytoplasm | 4.4.1.1 | A0A0A8L265_9SACH or A0A0A8LBZ7_9SACH | -
arm_r_0502: glycine hydroxymethyltransferase (arm) | L-serine + THF => pmet_r_0502 | cytoplasm | - | A0A0A8LAT4_9SACH or A0A0A8LC16_9SACH | -
r_0502No1: glycine hydroxymethyltransferase (No1) | pmet_r_0502 + 1.8519e-05 prot_A0A0A8LAT4 => 5,10-methylenetetrahydrofolate + H2O + L-glycine | cytoplasm | - | A0A0A8LAT4_9SACH | -
r_0502No2: glycine hydroxymethyltransferase (No2) | pmet_r_0502 + 1.8519e-05 prot_A0A0A8LC16 => 5,10-methylenetetrahydrofolate + H2O + L-glycine | cytoplasm | - | A0A0A8LC16_9SACH | -
r_1055No1: tryptophan synthase (indoleglycerol phosphate) (No1) | 1-C-(indol-3-yl)glycerol 3-phosphate + L-serine + 0.012456 prot_A0A0A8L6I0 => glyceraldehyde 3-phosphate + H2O + L-tryptophan | cytoplasm | - | A0A0A8L6I0_9SACH | -
r_0502_REVNo2: glycine hydroxymethyltransferase (reversible) (No2) | 1.7581e-05 prot_A0A0A8LC16 + pmet_r_0502_REV => L-serine + THF | cytoplasm | - | A0A0A8LC16_9SACH | -
r_2126: sedoheptulose bisphosphatase | sedoheptulose 1,7-bisphosphate => phosphate + sedoheptulose 7-phosphate | cytoplasm | 3.1.3.37 | A0A0A8L9J1_9SACH | -
r_0215No1: aspartate kinase (No1) | ATP + L-aspartate + 1.2237e-06 prot_A0A0A8LDV9 => 4-phospho-L-aspartate + ADP | cytoplasm | - | A0A0A8LDV9_9SACH | -
r_0219: aspartate-semialdehyde dehydrogenase | 4-phospho-L-aspartate + H+ + NADPH => L-aspartate 4-semialdehyde + NADP(+) + phosphate | cytoplasm | 1.2.1.11 | A0A0A8L517_9SACH | -
r_0546No1: homoserine dehydrogenase (NADH) (No1) | H+ + L-aspartate 4-semialdehyde + NADH + 1.2302e-05 prot_A0A0A8L236 => L-homoserine + NAD | cytoplasm | - | A0A0A8L236_9SACH | -
r_0548: homoserine kinase | ATP + L-homoserine => ADP + H+ + O-phospho-L-homoserine | cytoplasm | 2.7.1.39 | A0A0A8L6N4_9SACH | -
r_1041: threonine synthase | H2O + O-phospho-L-homoserine => L-threonine + phosphate | cytoplasm | 4.2.3.1 | A0A0A8L2L0_9SACH | -
r_0692: L-threonine deaminase | L-threonine => 2-oxobutanoate + ammonium | cytoplasm | 4.3.1.17, 4.3.1.19 | A0A0A8L363_9SACH or A0A0A8L7R4_9SACH | -
r_1040: threonine aldolase | L-threonine => acetaldehyde + L-glycine | cytoplasm | 4.1.2.48 | A0A0A8KZ23_9SACH | -
r_0547No1: homoserine dehydrogenase (NADP) (No1) | H+ + L-aspartate 4-semialdehyde + NADPH + 1.2302e-05 prot_A0A0A8L236 => L-homoserine + NADP(+) | cytoplasm | - | A0A0A8L236_9SACH | -
r_0676: L-allo-threonine dehydrogenase | L-allothreonine + NADP(+) => H+ + L-2-amino-3-oxobutanoate + NADPH | cytoplasm | 1.1.1.381 | A0A0A8L071_9SACH | -
r_0676_REV: L-allo-threonine dehydrogenase (reversible) | H+ + L-2-amino-3-oxobutanoate + NADPH => L-allothreonine + NADP(+) | cytoplasm | 1.1.1.381 | A0A0A8L071_9SACH | -
r_0675: L-allo-threonine aldolase | L-allothreonine => acetaldehyde + L-glycine | cytoplasm | 4.1.2.48 | A0A0A8KZ23_9SACH | -
r_0693No1: L-threonine deaminase (No1) | L-threonine [mitochondrion] + 9.6787e-07 prot_A0A0A8LA40 [cytoplasm] => 2-oxobutanoate [mitochondrion] + ammonium [mitochondrion] | several | - | A0A0A8LA40_9SACH | -
r_0961No1: pyruvate dehydrogenase (No1) | coenzyme A [mitochondrion] + NAD [mitochondrion] + pyruvate [mitochondrion] + 3.9739e-06 prot_A0A0A8L4J6 [cytoplasm] + 3.9739e-06 prot_A0A0A8L6W0 [cytoplasm] + 3.9739e-06 prot_A0A0A8LA70 [cytoplasm] + 3.9739e-06 prot_A0A0A8LAE2 [cytoplasm] + 3.9739e-06 prot_A0A0A8LBQ6 [cytoplasm] => acetyl-CoA [mitochondrion] + carbon dioxide [mitochondrion] + NADH [mitochondrion] | several | - | A0A0A8LA70_9SACH and A0A0A8LAE2_9SACH and A0A0A8L4J6_9SACH and A0A0A8L6W0_9SACH and A0A0A8LBQ6_9SACH | -
r_1030No1: tetrahydrofolate aminomethyltransferase (No1) | 5,10-methenyl-THF [mitochondrion] + H2O [mitochondrion] + 3.0899e-07 prot_A0A0A8L2H2 [cytoplasm] + 3.0899e-07 prot_A0A0A8L4J6 [cytoplasm] + 3.0899e-07 prot_A0A0A8L6L8 [cytoplasm] + 3.0899e-07 prot_A0A0A8L8C1 [cytoplasm] => 5-formyltetrahydrofolic acid [mitochondrion] + H+ [mitochondrion] | several | - | A0A0A8L8C1_9SACH and A0A0A8L2H2_9SACH and A0A0A8L4J6_9SACH and A0A0A8L6L8_9SACH | -
r_2446No1: PS synthase (1-16:0, 2-16:1), ER membrane (No1) | CDP-diacylglycerol (1-16:0, 2-16:1) [endoplasmic reticulum membrane] + L-serine [endoplasmic reticulum membrane] + 0.00017921 prot_A0A0A8LA81 [cytoplasm] => H+ [endoplasmic reticulum membrane] + CMP [endoplasmic reticulum membrane] + phosphatidyl-L-serine (1-16:0, 2-16:1) [endoplasmic reticulum membrane] | several | - | A0A0A8LA81_9SACH | -
r_2447No1: PS synthase (1-16:1, 2-16:1), ER membrane (No1) | CDP-diacylglycerol (1-16:1, 2-16:1) [endoplasmic reticulum membrane] + L-serine [endoplasmic reticulum membrane] + 0.00017921 prot_A0A0A8LA81 [cytoplasm] => H+ [endoplasmic reticulum membrane] + CMP [endoplasmic reticulum membrane] + phosphatidyl-L-serine (1-16:1, 2-16:1) [endoplasmic reticulum membrane] | several | - | A0A0A8LA81_9SACH | -
r_2448No1: PS synthase (1-18:0, 2-16:1), ER membrane (No1) | CDP-diacylglycerol (1-18:0, 2-16:1) [endoplasmic reticulum membrane] + L-serine [endoplasmic reticulum membrane] + 0.00017921 prot_A0A0A8LA81 [cytoplasm] => H+ [endoplasmic reticulum membrane] + CMP [endoplasmic reticulum membrane] + phosphatidyl-L-serine (1-18:0, 2-16:1) [endoplasmic reticulum membrane] | several | - | A0A0A8LA81_9SACH | -
r_2449No1: PS synthase (1-18:1, 2-16:1), ER membrane (No1) | CDP-diacylglycerol (1-18:1, 2-16:1) [endoplasmic reticulum membrane] + L-serine [endoplasmic reticulum membrane] + 0.00017921 prot_A0A0A8LA81 [cytoplasm] => H+ [endoplasmic reticulum membrane] + CMP [endoplasmic reticulum membrane] + phosphatidyl-L-serine (1-18:1, 2-16:1) [endoplasmic reticulum membrane] | several | - | A0A0A8LA81_9SACH | -
r_2450No1: PS synthase (1-16:0, 2-18:1), ER membrane (No1) | CDP-diacylglycerol (1-16:0, 2-18:1) [endoplasmic reticulum membrane] + L-serine [endoplasmic reticulum membrane] + 0.00017921 prot_A0A0A8LA81 [cytoplasm] => H+ [endoplasmic reticulum membrane] + CMP [endoplasmic reticulum membrane] + phosphatidyl-L-serine (1-16:0, 2-18:1) [endoplasmic reticulum membrane] | several | - | A0A0A8LA81_9SACH | -
r_2451No1: PS synthase (1-16:1, 2-18:1), ER membrane (No1) | CDP-diacylglycerol (1-16:1, 2-18:1) [endoplasmic reticulum membrane] + L-serine [endoplasmic reticulum membrane] + 0.00017921 prot_A0A0A8LA81 [cytoplasm] => H+ [endoplasmic reticulum membrane] + CMP [endoplasmic reticulum membrane] + phosphatidyl-L-serine (1-16:1, 2-18:1) [endoplasmic reticulum membrane] | several | - | A0A0A8LA81_9SACH | -
r_2452No1: PS synthase (1-18:0, 2-18:1), ER membrane (No1) | CDP-diacylglycerol (1-18:0, 2-18:1) [endoplasmic reticulum membrane] + L-serine [endoplasmic reticulum membrane] + 0.00017921 prot_A0A0A8LA81 [cytoplasm] => H+ [endoplasmic reticulum membrane] + CMP [endoplasmic reticulum membrane] + phosphatidyl-L-serine (1-18:0, 2-18:1) [endoplasmic reticulum membrane] | several | - | A0A0A8LA81_9SACH | -
r_2453No1: PS synthase (1-18:1, 2-18:1), ER membrane (No1) | CDP-diacylglycerol (1-18:1, 2-18:1) [endoplasmic reticulum membrane] + L-serine [endoplasmic reticulum membrane] + 0.00017921 prot_A0A0A8LA81 [cytoplasm] => H+ [endoplasmic reticulum membrane] + CMP [endoplasmic reticulum membrane] + phosphatidyl-L-serine (1-18:1, 2-18:1) [endoplasmic reticulum membrane] | several | - | A0A0A8LA81_9SACH | -
r_0917: phosphoserine phosphatase (L-serine) | 3-phospho-serine + H2O => L-serine + phosphate | cytoplasm | 3.1.3.3 | A0A0A8L9N1_9SACH | -
r_0918: phosphoserine transaminase | 3-phospho-hydroxypyruvate + L-glutamate => 2-oxoglutarate + 3-phospho-serine | cytoplasm | 2.6.1.52 | A0A0A8L3U8_9SACH | -
r_0081No1: 5-aminolevulinate synthase (No1) | H+ [mitochondrion] + L-glycine [mitochondrion] + succinyl-CoA [mitochondrion] + 0.00042215 prot_A0A0A8L290 [cytoplasm] => 5-aminolevulinate [mitochondrion] + carbon dioxide [mitochondrion] + coenzyme A [mitochondrion] | several | - | A0A0A8L290_9SACH | -
r_0356No1: diphosphoglyceromutase (No1) | 1,3-bisphospho-D-glycerate + 5.2411e-07 prot_A0A0A8L780 => 2,3-bisphospho-D-glyceric acid + H+ | cytoplasm | - | A0A0A8L780_9SACH | -
r_0356_REVNo1: diphosphoglyceromutase (reversible) (No1) | 2,3-bisphospho-D-glyceric acid + H+ + 5.2411e-07 prot_A0A0A8L780 => 1,3-bisphospho-D-glycerate | cytoplasm | - | A0A0A8L780_9SACH | -
r_0501No1: glycine cleavage system (No1) | L-glycine [mitochondrion] + NAD [mitochondrion] + THF [mitochondrion] + 3.0899e-07 prot_A0A0A8L2H2 [cytoplasm] + 3.0899e-07 prot_A0A0A8L4J6 [cytoplasm] + 3.0899e-07 prot_A0A0A8L6L8 [cytoplasm] + 3.0899e-07 prot_A0A0A8L8C1 [cytoplasm] => 5,10-methylenetetrahydrofolate [mitochondrion] + ammonium [mitochondrion] + carbon dioxide [mitochondrion] + NADH [mitochondrion] | several | - | A0A0A8L8C1_9SACH and A0A0A8L2H2_9SACH and A0A0A8L4J6_9SACH and A0A0A8L6L8_9SACH | -
arm_r_0503_REV: glycine hydroxymethyltransferase (reversible) (arm) | 5,10-methylenetetrahydrofolate + H2O + L-glycine => pmet_r_0503_REV | mitochondrion | - | A0A0A8LAT4_9SACH or A0A0A8LC16_9SACH | -
r_0503_REVNo1: glycine hydroxymethyltransferase (reversible) (No1) | 1.7581e-05 prot_A0A0A8LAT4 [cytoplasm] + pmet_r_0503_REV [mitochondrion] => L-serine [mitochondrion] + THF [mitochondrion] | several | - | A0A0A8LAT4_9SACH | -
arm_r_0503: glycine hydroxymethyltransferase (arm) | L-serine + THF => pmet_r_0503 | mitochondrion | - | A0A0A8LAT4_9SACH or A0A0A8LC16_9SACH | -
r_0503No1: glycine hydroxymethyltransferase (No1) | 1.8519e-05 prot_A0A0A8LAT4 [cytoplasm] + pmet_r_0503 [mitochondrion] => 5,10-methylenetetrahydrofolate [mitochondrion] + H2O [mitochondrion] + L-glycine [mitochondrion] | several | - | A0A0A8LAT4_9SACH | -
r_0504No1: glycine-cleavage complex (lipoamide) (No1) | H+ [mitochondrion] + L-glycine [mitochondrion] + lipoamide [mitochondrion] + 4.2801e-07 prot_A0A0A8L2H2 [cytoplasm] + 4.2801e-07 prot_A0A0A8L4J6 [cytoplasm] + 4.2801e-07 prot_A0A0A8L6L8 [cytoplasm] + 4.2801e-07 prot_A0A0A8L8C1 [cytoplasm] => carbon dioxide [mitochondrion] + S(8)-aminomethyldihydrolipoamide [mitochondrion] | several | - | A0A0A8L8C1_9SACH and A0A0A8L2H2_9SACH and A0A0A8L4J6_9SACH and A0A0A8L6L8_9SACH | -
r_0509No1: glycine-cleavage system (lipoamide) (No1) | S(8)-aminomethyldihydrolipoamide [mitochondrion] + THF [mitochondrion] + 3.0899e-07 prot_A0A0A8L2H2 [cytoplasm] + 3.0899e-07 prot_A0A0A8L4J6 [cytoplasm] + 3.0899e-07 prot_A0A0A8L6L8 [cytoplasm] + 3.0899e-07 prot_A0A0A8L8C1 [cytoplasm] => 5,10-methylenetetrahydrofolate [mitochondrion] + ammonium [mitochondrion] + dihydrolipoamide [mitochondrion] | several | - | A0A0A8L8C1_9SACH and A0A0A8L2H2_9SACH and A0A0A8L4J6_9SACH and A0A0A8L6L8_9SACH | -
arm_r_0505: glycine-cleavage complex (lipoamide) (arm) | dihydrolipoamide + NAD => pmet_r_0505 | mitochondrion | - | (A0A0A8L8C1_9SACH and A0A0A8L2H2_9SACH and A0A0A8L4J6_9SACH and A0A0A8L6L8_9SACH) or (A0A0A8L705_9SACH and A0A0A8L4J6_9SACH and A0A0A8LBC2_9SACH) | -
r_0505No1: glycine-cleavage complex (lipoamide) (No1) | 3.0899e-07 prot_A0A0A8L2H2 [cytoplasm] + 3.0899e-07 prot_A0A0A8L4J6 [cytoplasm] + 3.0899e-07 prot_A0A0A8L6L8 [cytoplasm] + 3.0899e-07 prot_A0A0A8L8C1 [cytoplasm] + pmet_r_0505 [mitochondrion] => H+ [mitochondrion] + lipoamide [mitochondrion] + NADH [mitochondrion] | several | - | A0A0A8L8C1_9SACH and A0A0A8L2H2_9SACH and A0A0A8L4J6_9SACH and A0A0A8L6L8_9SACH | -
r_0832No1: oxoglutarate dehydrogenase (lipoamide) (No1) | 2-oxoglutarate [mitochondrion] + H+ [mitochondrion] + lipoamide [mitochondrion] + 4.2801e-07 prot_A0A0A8L4J6 [cytoplasm] + 4.2801e-07 prot_A0A0A8L705 [cytoplasm] + 4.2801e-07 prot_A0A0A8LBC2 [cytoplasm] => carbon dioxide [mitochondrion] + S(8)-succinyldihydrolipoamide [mitochondrion] | several | - | A0A0A8L705_9SACH and A0A0A8L4J6_9SACH and A0A0A8LBC2_9SACH | -
r_0831No1: oxoglutarate dehydrogenase (dihydrolipoamide S-succinyltransferase) (No1) | coenzyme A [mitochondrion] + S(8)-succinyldihydrolipoamide [mitochondrion] + 3.0899e-07 prot_A0A0A8L4J6 [cytoplasm] + 3.0899e-07 prot_A0A0A8L705 [cytoplasm] + 3.0899e-07 prot_A0A0A8LBC2 [cytoplasm] => dihydrolipoamide [mitochondrion] + succinyl-CoA [mitochondrion] | several | - | A0A0A8L705_9SACH and A0A0A8L4J6_9SACH and A0A0A8LBC2_9SACH | -
r_0505No2: glycine-cleavage complex (lipoamide) (No2) | 3.0899e-07 prot_A0A0A8L4J6 [cytoplasm] + pmet_r_0505 [mitochondrion] + 3.0899e-07 prot_A0A0A8L705 [cytoplasm] + 3.0899e-07 prot_A0A0A8LBC2 [cytoplasm] => H+ [mitochondrion] + lipoamide [mitochondrion] + NADH [mitochondrion] | several | - | A0A0A8L705_9SACH and A0A0A8L4J6_9SACH and A0A0A8LBC2_9SACH | -
r_0506No1: glycine-cleavage complex (lipoylprotein) (No1) | H+ [mitochondrion] + L-glycine [mitochondrion] + lipoylprotein [mitochondrion] + 3.0899e-07 prot_A0A0A8L2H2 [cytoplasm] + 3.0899e-07 prot_A0A0A8L4J6 [cytoplasm] + 3.0899e-07 prot_A0A0A8L6L8 [cytoplasm] + 3.0899e-07 prot_A0A0A8L8C1 [cytoplasm] => carbon dioxide [mitochondrion] + S(8)-aminomethyldihydrolipoylprotein [mitochondrion] | several | - | A0A0A8L8C1_9SACH and A0A0A8L2H2_9SACH and A0A0A8L4J6_9SACH and A0A0A8L6L8_9SACH | -
r_0507No1: glycine-cleavage complex (lipoylprotein) (No1) | S(8)-aminomethyldihydrolipoylprotein [mitochondrion] + THF [mitochondrion] + 3.0899e-07 prot_A0A0A8L2H2 [cytoplasm] + 3.0899e-07 prot_A0A0A8L4J6 [cytoplasm] + 3.0899e-07 prot_A0A0A8L6L8 [cytoplasm] + 3.0899e-07 prot_A0A0A8L8C1 [cytoplasm] => 5,10-methylenetetrahydrofolate [mitochondrion] + ammonium [mitochondrion] + dihydrolipoylprotein [mitochondrion] | several | - | A0A0A8L8C1_9SACH and A0A0A8L2H2_9SACH and A0A0A8L4J6_9SACH and A0A0A8L6L8_9SACH | -
r_0508No1: glycine-cleavage complex (lipoylprotein) (No1) | dihydrolipoylprotein [mitochondrion] + NAD [mitochondrion] + 3.0899e-07 prot_A0A0A8L2H2 [cytoplasm] + 3.0899e-07 prot_A0A0A8L4J6 [cytoplasm] + 3.0899e-07 prot_A0A0A8L6L8 [cytoplasm] + 3.0899e-07 prot_A0A0A8L8C1 [cytoplasm] => H+ [mitochondrion] + lipoylprotein [mitochondrion] + NADH [mitochondrion] | several | - | A0A0A8L8C1_9SACH and A0A0A8L2H2_9SACH and A0A0A8L4J6_9SACH and A0A0A8L6L8_9SACH | -
r_0503No2: glycine hydroxymethyltransferase (No2) | 1.8519e-05 prot_A0A0A8LC16 [cytoplasm] + pmet_r_0503 [mitochondrion] => 5,10-methylenetetrahydrofolate [mitochondrion] + H2O [mitochondrion] + L-glycine [mitochondrion] | several | - | A0A0A8LC16_9SACH | -
r_0503_REVNo2: glycine hydroxymethyltransferase (reversible) (No2) | 1.7581e-05 prot_A0A0A8LC16 [cytoplasm] + pmet_r_0503_REV [mitochondrion] => L-serine [mitochondrion] + THF [mitochondrion] | several | - | A0A0A8LC16_9SACH | -
r_0891No1: phosphoglycerate dehydrogenase (No1) | 3-phosphonato-D-glycerate(3-) + NAD + 2.3304e-08 prot_A0A0A8L4T4 => 3-phospho-hydroxypyruvate + H+ + NADH | cytoplasm | - | A0A0A8L4T4_9SACH | -
arm_r_0893: phosphoglycerate mutase (arm) | 3-phosphonato-D-glycerate(3-) => pmet_r_0893 | cytoplasm | - | A0A0A8L452_9SACH or A0A0A8L780_9SACH | -
r_0893No1: phosphoglycerate mutase (No1) | pmet_r_0893 + 5.2411e-07 prot_A0A0A8L452 => 2-phospho-D-glyceric acid | cytoplasm | - | A0A0A8L452_9SACH | -
arm_r_0893_REV: phosphoglycerate mutase (reversible) (arm) | 2-phospho-D-glyceric acid => pmet_r_0893_REV | cytoplasm | - | A0A0A8L452_9SACH or A0A0A8L780_9SACH | -
r_0893_REVNo1: phosphoglycerate mutase (reversible) (No1) | 5.2411e-07 prot_A0A0A8L452 + pmet_r_0893_REV => 3-phosphonato-D-glycerate(3-) | cytoplasm | - | A0A0A8L452_9SACH | -
r_0893_REVNo2: phosphoglycerate mutase (reversible) (No2) | 5.2411e-07 prot_A0A0A8L780 + pmet_r_0893_REV => 3-phosphonato-D-glycerate(3-) | cytoplasm | - | A0A0A8L780_9SACH | -
r_0893No2: phosphoglycerate mutase (No2) | 5.2411e-07 prot_A0A0A8L780 + pmet_r_0893 => 2-phospho-D-glyceric acid | cytoplasm | - | A0A0A8L780_9SACH | -

Genes: A0A0A8L2L0_9SACH, A0A0A8LCD5_9SACH, A0A0A8L517_9SACH, A0A0A8LBZ7_9SACH, A0A0A8L6N4_9SACH, A0A0A8KZ23_9SACH, A0A0A8L071_9SACH, A0A0A8L363_9SACH, A0A0A8L7R4_9SACH, A0A0A8L265_9SACH, A0A0A8L9N1_9SACH, A0A0A8L3U8_9SACH, A0A0A8L9J1_9SACH, A0A0A8L290_9SACH, A0A0A8LDV9_9SACH, A0A0A8LA63_9SACH, A0A0A8L780_9SACH, A0A0A8L8C1_9SACH, A0A0A8L2H2_9SACH, A0A0A8L4J6_9SACH, A0A0A8L6L8_9SACH, A0A0A8LAT4_9SACH, A0A0A8LC16_9SACH, A0A0A8L705_9SACH, A0A0A8LBC2_9SACH, A0A0A8L236_9SACH, A0A0A8LA40_9SACH, A0A0A8L4T4_9SACH, A0A0A8L452_9SACH, A0A0A8LA70_9SACH, A0A0A8LAE2_9SACH, A0A0A8L6W0_9SACH, A0A0A8LBQ6_9SACH, A0A0A8L6I0_9SACH, A0A0A8LA81_9SACH